Aminobenzoate degradation in Vibrio parahaemolyticus AQ3810
Subsystem of AGORA2 Vibrio parahaemolyticus AQ3810, a genome-scale metabolic model of Vibrio parahaemolyticus AQ3810, version 2.01. It holds 5 reactions and 14 genes.

1. 4 hydroxybenzoate carboxy lyase phenol forming (4HBZCL)
   4-hydroxybenzoate + H+ ⇌ CO2 + Phenol  (cytosol)
   Genes: WP_021484697.1 or D030_RS08770
   MetaNetX MNXR7063

2. 4-Nitrophenyl phosphate phosphohydrolase (4NTPPH2), EC 3.1.3.1, 3.1.3.2, 3.1.3.41
   4-nitrophenyl phosphate(2-) + H2O → H+ + phosphate + 4-Hydroxynitrobenzene, p-Nitrophenol  (cytosol)
   Genes: D030_RS02140 or WP_005462598.1 or D030_RS23405 or D030_RS08190 or WP_005463736.1 or WP_031842190.1 or WP_005460094.1 or D030_RS13280
   MetaNetX MNXR6332

3. ATP:anthranilate N-adenylyltransferase (AAT)
   anthranilate + ATP ⇌ N-Adenylylanthranilate + Diphosphate  (cytosol)
   Genes: WP_031843307.1 or D030_RS19490

4. Acylamide aminohydrolase (BZAMAH), EC 3.5.1.4
   Benzamide + H2O → benzoate + Ammonium  (cytosol)
   Genes: D030_RS17165
   MetaNetX MNXR93869

5. Gallate:oxygen 3,4-oxidoreductase (decyclizing) (GLTOR)
   Gallate + O2 ⇌ 2-Pyrone-4,6-dicarboxylate + H2O + H+  (cytosol)
   Genes: WP_025507199.1